De Novo Triacylglycerol Biosynthesis TG(21:0/14:0/17:0) (SMP0104655, PW105696)

Organism: Rattus norvegicus
Category: Metabolic

Summary
A triglyceride (TG, triacylglycerol, TAG, or triacylglyceride) is an ester derived from glycerol and three fatty acids. Triglycerides are the main constituents of body fat in humans and other animals, as well as vegetable fat. They are also present in the blood to enable the bidirectional transference of adipose fat and blood glucose from the liver, and are a major component of human skin oils (Wikipedia). De novo biosynthesis of triglycerides is also known as the phosphatidic acid pathway, and it is mainly associated with the liver and adipose tissue. All membrane-localized enzymes are coloured dark green in the image. First, dihydroxyacetone phosphate (or glycerone phosphate) from glycolysis is used by the cytosolic enzyme glycerol-3-phosphate dehydrogenase [NAD(+)] to synthesize sn-glycerol 3-phosphate. Second, the mitochondrial outer membrane enzyme glycerol-3-phosphate acyltransferase esterifies an acyl-group to the sn-1 position of sn-glycerol 3-phosphate to form 1-acyl-sn-glycerol 3-phosphate (lysophosphatidic acid or LPA). The next three steps are localized to the endoplasmic reticulum membrane. The enzyme 1-acyl-sn-glycerol-3-phosphate acyltransferase converts LPA into phosphatidic acid (1,2-diacyl-sn-glycerol 3-phosphate) by esterifying an acyl-group to the sn-2 position of the glycerol backbone. Next, magnesium-dependent phosphatidate phosphatase catalyzes the conversion of phosphatidic acid into diacylglycerol. Last, the enzyme diacylglycerol O-acyltransferase synthesizes triacylglycerol from diacylglycerol and a fatty acyl-CoA.

Steps
1. NADH + Dihydroxyacetone phosphate + Hydrogen Ion => NAD + Glycerol 3-phosphate; catalysed by Glycerol-3-phosphate dehydrogenase [NAD(+)], cytoplasmic (Gpd1l)
2. Heneicosanoyl-CoA + Glycerol 3-phosphate => Coenzyme A + LPA(21:0/0:0); catalysed by Glycerol-3-phosphate acyltransferase 2, mitochondrial (Gpat2)
3. Transport: LPA(21:0/0:0) [Mitochondrial Outer Membrane] => LPA(21:0/0:0) [Endoplasmic Reticulum Membrane]
4. LPA(21:0/0:0) + Tetradecanoyl-CoA => Coenzyme A + PA(21:0/14:0); catalysed by 1-acylglycerol-3-phosphate O-acyltransferase 1
5. Water + PA(21:0/14:0) => DG(21:0/14:0/0:0) + Phosphate; catalysed by Lipin 2
6. Heptadecanoyl-CoA + DG(21:0/14:0/0:0) => Coenzyme A + TG(21:0/14:0/17:0); catalysed by Diacylglycerol O-acyltransferase (Dgat1)

Linked pathways
Glycolysis via Dihydroxyacetone phosphate

Proteins
Glycerol-3-phosphate dehydrogenase [NAD(+)] (Gpd1l, D3ZAP9); Glycerol-3-phosphate acyltransferase 2, mitochondrial (Gpat2, D3ZI76); 1-acylglycerol-3-phosphate O-acyltransferase 1; Lipin 2; Diacylglycerol O-acyltransferase 1 (Dgat1, Q9ERM3)

Metabolites
Coenzyme A; DG(21:0/14:0/0:0); Dihydroxyacetone phosphate; Glycerol 3-phosphate; Heneicosanoyl-CoA; Heptadecanoyl-CoA; Hydrogen Ion; LPA(21:0/0:0); NAD; NADH; PA(21:0/14:0); Phosphate; TG(21:0/14:0/17:0); Tetradecanoyl-CoA; Water